AGORA2 Enterococcus faecium 1141733: Xenobiotics metabolism
Organism: Enterococcus faecium 1141733
35 reactions and 33 genes.

1. alcophosphamide:NAD+ oxidoreductase
   Aldophosphamide + H+ + NADH ⇌ Alcophosphamide + NAD+  (cytosol)
   Genes: EFSG_RS12945 or EFSG_RS15065 or WP_002292500.1 or WP_002309750.1

2. 2-carboxybenzaldehyde dehydrogenase
   H2O + NAD+ + o-Formylbenzoic acid ⇌ 2 H+ + NADH + Phthalate  (cytosol)
   Genes: WP_002308113.1 or EFSG_RS06095

3. 2-chloro-2,5-dihydro-5-oxofuran-2-acetate lyase
   H+ + 2,3,5-Trichloro-cis,cis-muconate ⇌ Hydrochloric Acid + 2,5-Dichloro-carboxymethylenebut-2-en-4-olide  (cytosol)
   Genes: WP_024634928.1 or WP_002311029.1

4. 3-Chloro-cis,cis-muconate cycloisomerisation
   3-Chloro-cis,cis-muconate + H+ ⇌ Hydrochloric Acid + 4-Carboxymethylenebut-2-en-4-olide  (cytosol)
   Genes: WP_024634928.1 or WP_002311029.1

5. 2,5-Dichloro-cis,cis-muconate synthase
   Hydrochloric Acid + trans-2-Chlorodienelactone ⇌ 2,5-Dichloro-cis,cis-muconate + H+  (cytosol)
   Genes: WP_002311029.1 or WP_024634928.1

6. Dichloromethane chloride-lyase (chloride-hydrolysing)
   Dichloromethane + H2O ⇌ 2 Hydrochloric Acid + formaldehyde  (cytosol)
   Genes: WP_002309980.1 or EFSG_RS14395

7. formaldehyde:NAD+ oxidoreductase (mycothiol-formylating)
   formaldehyde + Mycothiol + NAD+ ⇌ H+ + NADH + S-Formylmycothiol  (cytosol)
   Genes: WP_002308113.1 or EFSG_RS06095

8. cis-3-Chloro-2-propene-1-ol:NAD+ oxidoreductase
   cis-3-Chloro-2-propene-1-ol + NAD+ ⇌ cis-3-Chloroallyl aldehyde + H+ + NADH  (cytosol)
   Genes: WP_002292500.1 or WP_002309750.1 or EFSG_RS15065 or EFSG_RS12945

9. Cyromazine hydrolase
   Cyclopropylmelamine + H2O + H+ ⇌ N-Cyclopropylammeline + Ammonium  (cytosol)
   Genes: EFSG_RS11490

10. N-Cyclopropylammeline Hydrolase
   N-Cyclopropylammeline + H2O + H+ ⇌ N-Cyclopropylammelide + Ammonium  (cytosol)
   Genes: EFSG_RS11490

11. N-Cyclopropylammelide Hydrolase
   N-Cyclopropylammelide + H2O + H+ ⇌ Cyanuric acid + Cyclopropylamine  (cytosol)
   Genes: EFSG_RS11490

12. Cephalosporin-C acetylhdrolase
   Cephalosporin C + H2O ⇌ Acetate + Deacetylcephalosporin C + H+  (cytosol)
   Genes: WP_002309600.1

13. 5,6-dihydro-5-fluorouracil amidohydrolase
   5,6-Dihydro-5-fluorouracil + H2O ⇌ alpha-Fluoro-beta-ureidopropionic acid + H+  (cytosol)
   Genes: EFSG_RS16260

14. 5-deoxy-5-fluorocytidine aminohydrolase
   5-Deoxy-5-fluorocytidine + H2O + H+ ⇌ 5-Deoxy-5-fluorouridine + Ammonium  (cytosol)
   Genes: EFSG_RS15895

15. N-Formimino-L-aspartate hydroxylase
   N-Formimino-L-aspartate ⇌ H2O + Imidazolone acetate  (cytosol)
   Genes: EFSG_RS10590

16. 5-fluoromuconolactone lyase (decyclizing)
   2-Fluoro-cis,cis-muconate + H+ ⇌ 5-Fluoromuconolactone  (cytosol)
   Genes: WP_024634928.1 or WP_002311029.1

17. 5-fluorouridine monophosphate:diphosphate phospho-alpha-D-ribosyl-transferase
   5-Fluorouracil + H+ + 5-Phospho-alpha-D-ribose 1-diphosphate ⇌ 5-Fluorouridine monophosphate + Diphosphate  (cytosol)
   Genes: WP_002308588.1 or EFSG_RS11655 or WP_002309482.1

18. 2-Hydroxy-cyclohexan-1-one amidohydrolase
   epsilon-Caprolactam + H2O ⇌ 6-Aminohexanoate  (cytosol)
   Genes: EFSG_RS10590

19. Trichloroethanol:NAD+ Oxidoreductase, EC 1.1.1.1
   Chloral Hydrate + H+ + NADH → Trichloroethanol + H2O + NAD+  (cytosol)
   Genes: WP_002292500.1 or WP_002309750.1 or EFSG_RS15065 or EFSG_RS12945

20. 4-Hydroxymethylsalicylaldehyde: NAD+ Oxidoreductase
   2-Hydroxy-4-hydroxymethyl-benzaldehyde + H2O + NAD+ ⇌ 4-Hydroxymethylsalicylate + 2 H+ + NADH  (cytosol)
   Genes: WP_002308113.1 or EFSG_RS06095

21. 1-Hydroxy-2-naphthaldehyde: NAD+ Oxidoreductase
   1-Hydroxy-2-naphthaldehyde + H2O + NAD+ ⇌ 1-Hydroxy-2-naphthoate + 2 H+ + NADH  (cytosol)
   Genes: EFSG_RS06095 or WP_002308113.1

22. 4-hydroxy-5-phenyltetrahydro-1,3-oxazin-2-one:NAD+ oxidoreductase
   4-Hydroxy-5-phenyltetrahydro-1,3-oxazin-2-one + NAD+ ⇌ 5-Phenyl-1,3-oxazinane-2,4-dione + H+ + NADH  (cytosol)
   Genes: EFSG_RS15065 or EFSG_RS12945 or WP_002309750.1 or WP_002292500.1

23. ATP:5-methyldeoxycytidine-5-phosphate phosphotransferase
   ATP + Deoxy-5-methylcytidylate ⇌ 5-Methyldeoxycytidine diphosphate + ADP  (cytosol)
   Genes: pyrH [WP_002293877.1]

24. 3-Methylsalicylaldehyde: NAD+ Oxidoreductase
   H2O + 2-Hydroxy-3-methylbenzaldehyde + NAD+ ⇌ 3-Methylsalicylate + 2 H+ + NADH  (cytosol)
   Genes: WP_002308113.1 or EFSG_RS06095

25. 1-Naphthaldehyde: NAD+ Oxidoreductase
   1-Naphthaldehyde + H2O + NAD+ ⇌ alpha-Naphthoic acid + 2 H+ + NADH  (cytosol)
   Genes: EFSG_RS06095 or WP_002308113.1

26. 2-Naphthaldehyde: NAD+ Oxidoreductase
   2-Naphthaldehyde + H2O + NAD+ ⇌ beta-Naphthoic acid + 2 H+ + NADH  (cytosol)
   Genes: EFSG_RS06095 or WP_002308113.1

27. Penicillin hydrolase
   H2O + Penicillin ⇌ H+ + Penicilloic acid  (cytosol)
   Genes: EFSG_RS16260

28. Penicillin G Hydrolase
   H2O + Penicillin G → Benzylpenicilloic acid + H+  (cytosol)
   Genes: EFSG_RS16260

29. Paraoxon Hydrolase
   H2O + Paraoxon ⇌ 4-nitrophenolate + Diethylphosphoric acid + H+  (cytosol)
   Genes: WP_002308893.1 or EFSG_RS09025

30. Parathion Hydrolase
   H2O + Parathion ⇌ 4-nitrophenolate + Diethylthiophosphoric acid + H+  (cytosol)
   Genes: EFSG_RS09025 or WP_002308893.1

31. 2-phenyl-1,3-propanediol monocarbamate:NAD+ oxidoreductase
   2-Phenyl-1,3-propanediol monocarbamate + NAD+ ⇌ 3-Carbamoyl-2-phenylpropionaldehyde + H+ + NADH  (cytosol)
   Genes: WP_002309750.1 or WP_002292500.1 or EFSG_RS15065 or EFSG_RS12945

32. ATP:streptomycin 6-phosphotransferase
   ATP + Streptomycin ⇌ ADP + Streptomycin 6-phosphate  (cytosol)
   Genes: EFSG_RS12835 or WP_002293604.1 or EFSG_RS06815 or EFSG_RS18385 or WP_029680917.1 or WP_002309721.1

33. trans-3-Chloro-2-propene-1-ol:NAD+ oxidoreductase
   NAD+ + trans-3-Chloro-2-propene-1-ol ⇌ H+ + NADH + trans-3-Chloroallyl aldehyde  (cytosol)
   Genes: WP_002292500.1 or WP_002309750.1 or EFSG_RS12945 or EFSG_RS15065

34. 6-thioinosine 5-monophosphate:NAD+ oxidoreductase
   6-Thioinosine 5-monophosphate + H2O + NAD+ ⇌ 6-Thioxanthine 5-monophosphate + H+ + NADH  (cytosol)
   Genes: WP_002293341.1

35. ATP:viomycin O-phosphotransferase
   ATP + Viomycin ⇌ ADP + H+ + O-Phosphoviomycin  (cytosol)
   Genes: WP_002291955.1 or WP_002309991.1 or WP_025476875.1 or EFSG_RS08030 or WP_002292050.1